Organism: Escherichia coli O6:H1 (strain CFT073 / ATCC 700928 / UPEC)
Category: Metabolite Pathway / Metabolic

## Summary
Phospholipids are membrane components in E. coli. The major phospholipids of E. coli are phosphatidylethanolamine, phosphatidylglycerol, and cardiolipin. All phospholipids contain sn-glycerol-3-phosphate esterified with fatty acids at the sn-1 and sn-2 positions. The reaction starts from a glycerone phosphate (dihydroxyacetone phosphate) produced in glycolysis. The glycerone phosphate is transformed into an sn-glycerol 3-phosphate (glycerol 3 phosphate) by NADPH-driven glycerol-3-phosphate dehydrogenase. sn-Glycerol 3-phosphate is transformed to a 1-acyl-sn-glycerol 3-phosphate (lysophosphatidic acid). This can be achieved by an sn-glycerol-3-phosphate acyltransferase that interacts either with a long-chain acyl-CoA or with an acyl-[acp]. The 1-acyl-sn-glycerol 3-phosphate is transformed into a 1,2-diacyl-sn-glycerol 3-phosphate (phosphatidic acid) through a 1-acylglycerol-3-phosphate O-acyltransferase. This compound is then converted into a CPD-diacylglycerol through a CTP phosphatidate cytididyltransferase. CPD-diacylglycerol can be transformed either into an L-1-phosphatidylserine or an L-1-phosphatidylglycerol-phosphate through a phosphatidylserine synthase or a phosphatidylglycerophosphate synthase, respectively. The L-1-phosphatidylserine transforms into L-1-phosphatidylethanolamine through a phosphatidylserine decarboxylase. On the other hand, L-1-phosphatidylglycerol-phosphate gets transformed into an L-1-phosphatidyl-glycerol through a phosphatidylglycerophosphatase. These 2 products combine to produce a cardiolipin and an ethanolamine. The L-1 phosphatidyl-glycerol can also interact with cardiolipin synthase resulting in a glycerol and a cardiolipin.

## References
PMID 8041620, PMID 9278503, PMID 16738553, PMID 10074094, PMID 6251087, PMID 6997313, PMID 1557036, PMID 2995358, PMID 2002065, PMID 9205837, PMID 3042771, PMID 7610040, PMID 3003065, PMID 8195097, PMID 9097040, PMID 2846511, PMID 8940025

Pathway: Cardiolipin Biosynthesis CL(18:1(9Z)/14:0(3-OH)/18:1(9Z)/14:0(3-OH)) (SMP0671530)